KBase model GCF_000306785.1: Terpenoid backbone biosynthesis
Organism: Modestobacter italicus
13 reactions and 9 genes.
The model file names no subsystems; reactions are grouped by the subsystem or pathway that their identifiers have in BiGG, VMH, KEGG or MetaCyc, so a group may be only a fragment of its pathway.

1. dimethyallyl diphosphate:NADP+ oxidoreductase (rxn04996_c0), EC 1.17.1.2
   NADPH + H+ + 1-Hydroxy-2-methyl-2-butenyl 4-diphosphate → H2O + NADP + DMAPP  (cytosol)
   Genes: MODMU_RS05115

2. Isopentenyl-diphosphate delta3-delta2-isomerase (rxn00830_c0), EC 5.3.3.2
   Isopentenyldiphosphate ⇌ DMAPP  (cytosol)
   Genes: MODMU_RS06855

3. Dimethylallyl-diphosphate:isopentenyl-diphosphate (rxn01213_c0), EC 2.5.1.1
   Isopentenyldiphosphate + DMAPP → PPi + H+ + Geranyldiphosphate  (cytosol)
   Genes: MODMU_RS16695

4. Geranyl-diphosphate:isopentenyl-diphosphate geranyltrans-transferase (rxn01466_c0), EC 2.5.1.10
   Isopentenyldiphosphate + Geranyldiphosphate → PPi + H+ + Farnesyldiphosphate  (cytosol)
   Genes: MODMU_RS23490 or MODMU_RS16695

5. trans,trans-Farnesyl-diphosphate:isopentenyl-diphosphate farnesyltranstransferase (rxn01486_c0), EC 2.5.1.29
   Isopentenyldiphosphate + Farnesyldiphosphate → PPi + H+ + Geranylgeranyl diphosphate  (cytosol)
   Genes: MODMU_RS23490 or MODMU_RS16695

6. Undecaprenyl diphosphate synthase (rxn09345_c0), EC 2.5.1.31
   8 Isopentenyldiphosphate + Farnesyldiphosphate → 8 PPi + 8 H+ + Bactoprenyl diphosphate  (cytosol)

7. 1-Deoxy-D-xylulose-5-phosphate isomeroreductase (rxn03958_c0), EC 1.1.1.267
   NADP + 2-C-methyl-D-erythritol4-phosphate ⇌ NADPH + H+ + 1-deoxy-D-xylulose5-phosphate  (cytosol)
   Genes: MODMU_RS20705

8. 1-hydroxy-2-methyl-2-(E)-butenyl 4-diphosphate reductase (dmpp) (rxn08352_c0), EC 1.17.1.2
   NADH + H+ + 1-Hydroxy-2-methyl-2-butenyl 4-diphosphate → H2O + NAD + DMAPP  (cytosol)
   Genes: MODMU_RS05115

9. isopentenyl-diphosphate:NAD+ oxidoreductase (rxn08756_c0), EC 1.17.1.2
   NADH + H+ + 1-Hydroxy-2-methyl-2-butenyl 4-diphosphate → H2O + NAD + Isopentenyldiphosphate  (cytosol)
   Genes: MODMU_RS05115

10. CTP: 2-C-Methyl-D-erythritol 4-phosphate cytidylyltransferase (rxn03907_c0), EC 2.7.7.60
   CTP + 2-C-methyl-D-erythritol4-phosphate ⇌ PPi + 4--cytidine5-diphospho-2-C-methyl-D-erythritol  (cytosol)
   Genes: MODMU_RS22600 and MODMU_RS03655

11. ATP:4-(Cytidine 5'-diphospho)-2-C-methyl-D-erythritol 2-phosphotransferase (rxn03908_c0), EC 2.7.1.148
   ATP + 4--cytidine5-diphospho-2-C-methyl-D-erythritol ⇌ ADP + H+ + 2-phospho-4--cytidine5-diphospho-2-C-methyl-D-erythritol  (cytosol)
   Genes: MODMU_RS04580

12. 2-Phospho-4-(cytidine 5'-diphospho)-2-C-methyl-D-erythritol CMP-lyase (cyclizing) (rxn03910_c0), EC 4.6.1.12
   2-phospho-4--cytidine5-diphospho-2-C-methyl-D-erythritol ⇌ CMP + 2-C-methyl-D-erythritol2-4-cyclodiphosphate  (cytosol)
   Genes: MODMU_RS03660

13. isopentenyl-diphosphate:NAD(P)+ oxidoreductase (rxn04113_c0), EC 1.17.1.2
   NADPH + H+ + 1-Hydroxy-2-methyl-2-butenyl 4-diphosphate → H2O + NADP + Isopentenyldiphosphate  (cytosol)
   Genes: MODMU_RS05115

Genes: MODMU_RS05115, MODMU_RS23490, MODMU_RS16695, MODMU_RS20705, MODMU_RS06855, MODMU_RS03660, MODMU_RS04580, MODMU_RS22600, MODMU_RS03655